Glycolysis / Gluconeogenesis in Haliscomenobacter hydrossis DSM 1100
Subsystem of KBase model GCF_000212735.1, a genome-scale metabolic model of Haliscomenobacter hydrossis DSM 1100. It holds 20 reactions and 36 genes.
The model file names no subsystems; reactions are grouped by the subsystem or pathway that their identifiers have in BiGG, VMH, KEGG or MetaCyc, so a group may be only a fragment of its pathway.

- NAD + Phosphate + Glyceraldehyde3-phosphate ⇌ NADH + H+ + 1,3-Bisphospho-D-glycerate in the cytosol. D-Glyceraldehyde-3-phosphate:NAD+ oxidoreductase(phosphorylating) (EC 1.2.1.12, 1.2.1.59), encoded by HALHY_RS03310.
- ATP + 3-Phosphoglycerate ⇌ ADP + 1,3-Bisphospho-D-glycerate in the cytosol. ATP:3-phospho-D-glycerate 1-phosphotransferase (EC 2.7.2.3), encoded by HALHY_RS03305.
- Oxaloacetate + GTP → CO2 + GDP + Phosphoenolpyruvate in the cytosol. GTP:oxaloacetate carboxy-lyase (adding GTP;phosphoenolpyruvate-forming) (EC 4.1.1.32), encoded by HALHY_RS11670.
- ATP + Pyruvate ⇌ ADP + Phosphoenolpyruvate + H+ in the cytosol. ATP:pyruvate 2-O-phosphotransferase (EC 2.7.1.40), encoded by HALHY_RS15120.
- 2-Phospho-D-glycerate ⇌ H2O + Phosphoenolpyruvate in the cytosol. 2-phospho-D-glycerate hydro-lyase (phosphoenolpyruvate-forming) (EC 4.2.1.11), encoded by HALHY_RS23945.
- NAD + L-Lactate ⇌ NADH + Pyruvate + H+ in the cytosol. (S)-Lactate:NAD+ oxidoreductase (EC 1.1.1.27), encoded by HALHY_RS03060.
- Pyruvate + TPP + H+ → CO2 + 2-Hydroxyethyl-ThPP in the cytosol. pyruvate:thiamin diphosphate acetaldehydetransferase (decarboxylating) (EC 1.2.4.1, 2.2.1.6, 4.1.1.1), encoded by (HALHY_RS32655 and HALHY_RS32660) or (HALHY_RS27850 and HALHY_RS00340).
- Lipoamide + 2-Hydroxyethyl-ThPP ⇌ TPP + S-Acetyldihydrolipoamide in the cytosol. 2-(alpha-Hydroxyethyl)thiamine diphosphate:lipoamide (EC 1.2.4.1), encoded by HALHY_RS27850 and HALHY_RS00340.
- Acetyl-CoA + Dihydrolipoamide ⇌ CoA + S-Acetyldihydrolipoamide in the cytosol. acetyl-CoA:enzyme N6-(dihydrolipoyl)lysine S-acetyltransferase (EC 2.3.1.12), encoded by HALHY_RS21370.
- Glyceraldehyde3-phosphate ⇌ Glycerone-phosphate in the cytosol. D-glyceraldehyde-3-phosphate aldose-ketose-isomerase (EC 5.3.1.1), encoded by HALHY_RS26240.
- ADPglucose + glycogen(n-1) ⇌ ADP + Glycogen in the cytosol. glycogen synthase (ADPGlc) (EC 2.4.1.21), encoded by HALHY_RS20715.
- 2-Phospho-D-glycerate ⇌ 3-Phosphoglycerate in the cytosol. 2-Phospho-D-glycerate 2,3-phosphomutase (EC 5.4.2.1, 5.4.2.11, 5.4.2.12), encoded by (HALHY_RS29800 and HALHY_RS08715) or HALHY_RS17625.
- NAD + Ethanol ⇌ NADH + H+ + Acetaldehyde in the cytosol. Ethanol:NAD+ oxidoreductase (EC 1.1.1.1, 1.1.1.71), encoded by HALHY_RS00515 and HALHY_RS15785 and HALHY_RS03045 and HALHY_RS27975.
- H2O + NAD + Acetaldehyde → NADH + Acetate + 2 H+ in the cytosol. Acetaldehyde:NAD+ oxidoreductase (EC 1.2.1.3, 1.2.1.5), encoded by HALHY_RS22400 and HALHY_RS06490 and HALHY_RS08005 and HALHY_RS26085 and HALHY_RS25970.
- ATP + CoA + Acetate ⇌ PPi + AMP + Acetyl-CoA + H+ in the cytosol. Acetate:CoA ligase (AMP-forming) (EC 6.2.1.1), encoded by HALHY_RS03895 and HALHY_RS30210.
- D-glucose-6-phosphate ⇌ beta-D-Glucose 6-phosphate in the cytosol. alpha-D-Glucose 6-phosphate ketol-isomerase (EC 5.1.3.15, 5.3.1.9), encoded by HALHY_RS29865.
- beta-D-Glucose 6-phosphate ⇌ D-fructose-6-phosphate in the cytosol. beta-D-Glucose 6-phosphate ketol-isomerase (EC 5.3.1.9), encoded by HALHY_RS29865.
- ATP + beta-D-Glucose ⇌ ADP + H+ + beta-D-Glucose 6-phosphate in the cytosol. ATP:beta-D-glucose 6-phosphotransferase (EC 2.7.1.1, 2.7.1.2), encoded by HALHY_RS07215 and HALHY_RS26580 and HALHY_RS06440 and HALHY_RS32785 and HALHY_RS26440 and HALHY_RS18800.
- D-Glucose ⇌ beta-D-Glucose in the cytosol. D-glucose 1-epimerase (EC 5.1.3.3), encoded by HALHY_RS23625 and HALHY_RS01090.
- D-glucose-6-phosphate → Glucose-1-phosphate in the cytosol. alpha-D-Glucose 1-phosphate 1,6-phosphomutase (EC 5.4.2.2, 5.4.2.5), no gene assigned.